Biotin metabolism in Delftia acidovorans SPH-1
Subsystem of KBase model GCF_000018665.1, a genome-scale metabolic model of Delftia acidovorans SPH-1. It holds 3 reactions and 3 genes.
The model file names no subsystems; reactions are grouped by the subsystem or pathway that their identifiers have in BiGG, VMH, KEGG or MetaCyc, so a group may be only a fragment of its pathway.

1. 6-Carboxyhexanoyl-CoA:L-alanine C-carboxyhexanoyltransferase (decarboxylating) (rxn02297_c0), EC 2.3.1.47
   L-Alanine + H+ + Pimeloyl-CoA → CoA + CO2 + 8-Amino-7-oxononanoate  (cytosol)
   Genes: bioF

2. S-Adenosyl-L-methionine:8-amino-7-oxononanoate aminotransferase (rxn02312_c0), EC 2.6.1.62
   S-Adenosyl-L-methionine + 8-Amino-7-oxononanoate ⇌ 7-8-Diaminononanoate + S-Adenosyl-4-methylthio-2-oxobutanoate  (cytosol)
   Genes: bioA

3. 7,8-Diaminononanoate:carbon-dioxide cyclo-ligase (rxn02277_c0), EC 6.3.3.3
   ATP + CO2 + 7-8-Diaminononanoate → ADP + Phosphate + 3 H+ + Dethiobiotin  (cytosol)
   Genes: bioD

Genes: bioA, bioD, bioF